AGORA2 Salmonella enterica subsp enterica serovar Typhimurium str STm9: Fluorobenzoate degradation
Organism: Salmonella enterica subsp enterica serovar Typhimurium str STm9
3 reactions and 1 gene.

- 3-Fluorocyclohexadiene-cis,cis-1,2-diol-1-carboxylate + NAD+ => 3-Fluorocatechol + CO2 + NADH in the cytosol. 3-fluorocyclohexadiene-cis,cis-1,2-diol-1-carboxylate:NAD+oxidoreductase (decarboxylating), encoded by WP_000145522.1.
- 4-Fluorocyclohexadiene-cis,cis-1,2-diol-1-carboxylate + NAD+ <=> 4-Fluorocatechol + CO2 + NADH in the cytosol. 4-fluorocyclohexadiene-cis,cis-1,2-diol-1-carboxylate:NAD+oxidoreductase (decarboxylating), encoded by WP_000145522.1.
- 5-Fluorocyclohexadiene-cis,cis-1,2-diol-1-carboxylate + NAD+ <=> 4-Fluorocatechol + CO2 + NADH in the cytosol. 5-Fluorocyclohexadiene-cis,cis-1,2-diol-1-carboxylate:NAD+oxidoreductase (decarboxylating), encoded by WP_000145522.1.